One subsystem of KBase model GCF_000284035.1, a genome-scale metabolic model of Nocardia cyriacigeorgica GUH-2: 3 reactions and 3 genes.
The model file names no subsystems; reactions are grouped by the subsystem or pathway that their identifiers have in BiGG, VMH, KEGG or MetaCyc, so a group may be only a fragment of its pathway.

reaction | equation | compartment | EC | gene rule | PMID
6-Carboxyhexanoyl-CoA:L-alanine C-carboxyhexanoyltransferase (decarboxylating) | L-Alanine + H+ + Pimeloyl-CoA -> CoA + CO2 + 8-Amino-7-oxononanoate | cytosol | 2.3.1.47 | NOCYR_RS09760 | -
S-Adenosyl-L-methionine:8-amino-7-oxononanoate aminotransferase | S-Adenosyl-L-methionine + 8-Amino-7-oxononanoate <-> 7-8-Diaminononanoate + S-Adenosyl-4-methylthio-2-oxobutanoate | cytosol | 2.6.1.62 | NOCYR_RS09745 | -
7,8-Diaminononanoate:carbon-dioxide cyclo-ligase | ATP + CO2 + 7-8-Diaminononanoate -> ADP + Phosphate + 3 H+ + Dethiobiotin | cytosol | 6.3.3.3 | NOCYR_RS09765 | -

Subsystem: Biotin metabolism